DL (cumbof/muODE): pyruvate decarboxylation to acetyl CoA
Organism: an organism or community that the file does not name
8 reactions and 4 genes.

- H+ + Pyruvate + TPP => CO2 + 2-Hydroxyethyl-ThPP in the cytosol. pyruvate:thiamin diphosphate acetaldehydetransferase (decarboxylating) (EC 2.2.1.6), encoded by CP102280_1_1013 or CP102280_1_1210.
- Pyruvate + NAD + CoA => CO2 + NADH + Acetyl-CoA in the cytosol. pyruvate:NAD+ 2-oxidoreductase (CoA-acetylating) (EC 1.8.1.4), encoded by CP102280_1_1210 or CP102280_1_1710.
- NAD + Glycine + Tetrahydrofolate => CO2 + NADH + NH3 + 5-10-Methylenetetrahydrofolate in the cytosol. glycine synthase (EC 1.4.4.2), encoded by CP102280_1_1713.
- NAD + Dihydrolipoamide <=> H+ + NADH + Lipoamide in the cytosol. Dihydrolipoamide:NAD+ oxidoreductase (EC 1.8.1.4), encoded by CP102280_1_1710.
- H+ + NAD + CoA + 2-Oxoadipate => CO2 + NADH + Glutaryl-CoA in the cytosol. 2-oxoadipate dehydrogenase complex (EC 1.8.1.4), encoded by CP102280_1_1710.
- NAD + Dihydrolipolprotein <=> H+ + NADH + Lipoylprotein in the cytosol. dihydrolipoylprotein:NAD+ oxidoreductase (EC 1.8.1.4), encoded by CP102280_1_1710.
- NAD + 2-Oxoglutarate + CoA => CO2 + NADH + Succinyl-CoA in the cytosol. 2-Oxoglutarate dehydrogenase complex (EC 1.8.1.4), encoded by CP102280_1_1710.
- NAD + Dihydrolipoamide-E <=> H+ + NADH + Enzyme N6-(lipoyl)lysine in the cytosol. enzyme N6-(dihydrolipoyl)lysine:NAD+ oxidoreductase (EC 1.8.1.4), encoded by CP102280_1_1710.

Genes: CP102280_1_1013, CP102280_1_1210, CP102280_1_1710, CP102280_1_1713